AGORA2 Bacillus atrophaeus ATCC 9372 2, a genome-scale metabolic model of Bacillus atrophaeus ATCC 9372 2: subsystems with one or two reactions

1. D-Arginine:2-oxoglutarate aminotransferase
   2-Oxocarboxylate + D-arginine ⇌ 5-Guanidino-2-oxopentanoate + D-Amino acid + H+  (cytosol)
   Genes: WP_003327785.1
2. D-Ornithine:2-oxoglutarate aminotransferase
   2-Oxocarboxylate + D-ornithinium(1+) ⇌ 5-amino-2-oxopentanoic acid + D-Amino acid + H+  (cytosol)
   Genes: WP_003327785.1
Subsystem: D-Arginine and D-ornithine metabolism

1. (3S)-3-Hydroxyacyl-CoA:NAD+ oxidoreductase
   (Hydroxymethylphenyl)succinyl-CoA + NAD+ ⇌ Benzoylsuccinyl-CoA + H+ + NADH  (cytosol)
   Genes: WP_003327006.1 or BATR722_RS12285
2. 4-Carboxymethyl-4-methylbut-2-en-1,4-olide methylmutase
   4-Methylmuconolactone ⇌ 3-Methylmuconolactone  (cytosol)
   Genes: WP_003328475.1
Subsystem: Toluene degradation

1. 3-Hydroxypropionyl-CoA hydro-lyase
   3-hydroxypropanoyl-CoA(4-) ⇌ H2O + acryloyl-CoA(4-)  (cytosol)
   Genes: BATR722_RS01565 or WP_003328842.1 or WP_003328841.1 or WP_003327763.1 or BATR722_RS15075 or WP_003327703.1 or WP_003325180.1
2. 3-Hydroxypropionyl-CoA Synthatase
   3-hydroxypropanoyl-CoA(4-) + ADP + phosphate ⇌ 3-hydroxypropionate + ATP + CoA  (cytosol)
   Genes: BATR722_RS18310 or BATR722_RS18315 or WP_003327702.1
Subsystem: Carbon fixation pathways in prokaryotes

1. acetyl-CoA:pseudotropine O-acetyltransferase
   Acetyl-CoA + Pseudotropine ⇌ Acetylpseudotropine + CoA  (cytosol)
   Genes: WP_003325499.1 or BATR722_RS08400
2. acyl-CoA:pseudotropine O-acyltransferase
   Acyl coenzyme A + Pseudotropine ⇌ CoA + H+ + O-Acylpseudotropine  (cytosol)
   Genes: BATR722_RS08400 or WP_003325499.1
Subsystem: Tropane, piperidine and pyridine alkaloid biosynthesis

1. 17-O-acetylnorajmaline:NADP+ oxidoreductase
   17-O-Acetylnorajmaline + NADP+ ⇌ 1,2-Dihydrovomilenine + 2 H+ + NADPH  (cytosol)
   Genes: WP_003329006.1
Subsystem: Indole alkaloid biosynthesis

1. biuret amidohydrolase
   Biuret + H2O ⇌ Allophanate + Ammonium  (cytosol)
   Genes: WP_003329137.1 or BATR722_RS02880 or BATR722_RS02285 or def
2. Biuret amidohydrolase
   Biuret + H2O + H+ ⇌ CO2 + Ammonium + Urea  (cytosol)
   Genes: BATR722_RS02880 or BATR722_RS02285 or def or WP_003329137.1
Subsystem: Atrazine degradation

1. (3S)-citryl-CoA oxaloacetate-lyase (acetyl-CoA-forming)
   (3S)-Citryl-CoA ⇌ Acetyl-CoA + H+ + Oxaloacetate  (cytosol)
   Genes: BATR722_RS05540
Subsystem: C5-branched dibasic acid metabolism

1. Cytochrome Cbb3 oxidase (Ubiquinol), EC 1.10.3.10
   4 H+ [cytosol] + 0.5 O2 [cytosol] + Ubiquinol-8 [cytosol] → H2O [cytosol] + 4 H+ [extracellular space] + Ubiquinone-8 [cytosol]
   Genes: 723892.3.576_8.peg or 723892.3.577_7.peg or 723892.3.578_6.peg or 723892.3.579_5.peg
2. Inorganic Diphosphatase, EC 3.6.1.1
   H2O + Diphosphate → H+ + 2 phosphate  (cytosol)
   Genes: AAHT65_RS06210 or BATR722_RS14495
Subsystem: Oxidative phosphorylation

1. 2,3-Dimethylmalate pyruvate-lyase
   2,3-Dimethylmalate ⇌ Propionate + Pyruvate  (cytosol)
   Genes: menB
Subsystem: Nicotine degradation

1. B-galactosidase (Lactulose)
   H2O + Lactulose → D-Fructose + D-Galactose  (cytosol)
   Genes: 723892.3.2156_16.peg
Subsystem: Heparan sulfate degradation

1. glutamyl-tRNA reductase, EC 1.2.1.70
   L-Glutamyl-tRNA(Glu) + H+ + NADPH → L-Glutamate 1-semialdehyde + NADP+ + tRNA (Glu)  (cytosol)
   Genes: BATR722_RS14895 or WP_003325217.1
2. Glutamyl-tRNA synthetase, EC 6.1.1.17
   ATP + L-glutamate + tRNA (Glu) → AMP + L-Glutamyl-tRNA(Glu) + Diphosphate  (cytosol)
   Genes: BATR722_RS16640
Subsystem: tRNA Charging

1. Beta-Galactosidase, EC 3.2.1.23
   gibberellin A1(1-) + H2O → GA2 + D-Galactose  (cytosol)
   Genes: WP_003328386.1 or BATR722_RS10210
Subsystem: Glycosphingolipid metabolism

1. Glutathione Peroxidase, EC 1.11.1.9
   5(S)-HPETE(1-) + 2 Reduced glutathione → 5(S)-HETE + Oxidized glutathione + H2O  (cytosol)
   Genes: WP_003325695.1
Subsystem: Arachidonic acid metabolism

1. isochorismatase, EC 3.3.2.1
   H2O + Isochorismate → 2,3-Dihydro-2,3-dihydroxybenzoate + Pyruvate  (cytosol)
   Genes: WP_003326602.1 or AAHT65_RS06580 or WP_003325058.1 or WP_003327145.1 or WP_003327129.1
2. Isochorismate pyruvate-lyase (salicylate-forming), EC 4.1.99.-
   Isochorismate → Pyruvate + Salicylic acid, o-Hydroxybenzoic acid  (cytosol)
   Genes: BATR722_RS20085 or splB
Subsystem: Biosynthesis of siderophore group nonribosomal peptides

1. 3-Sulfoalanine Carboxy-Lyase, EC 4.1.1.15, 4.1.1.29
   L-cysteate(1-) + H+ → CO2 + Taurine  (cytosol)
   Genes: AAHT65_RS14735 or BATR722_RS02835
2. L-arginine:taurine amidinotransferase
   L-arginine + Taurine ⇌ Ornithine + Taurocyamine  (cytosol)
   Genes: BATR722_RS00775
Subsystem: Taurine and hypotaurine metabolism

1. [Protein]-L-serine epimerase
   Protein serine ⇌ [Protein]-D-serine  (cytosol)
   Genes: WP_003325193.1 or BATR722_RS15005
2. ATP:protein-L-histidine N(pi)-phosphotransferase
   ATP + Protein histidine → ADP + H+ + Protein N-pros-phosphohistidine  (cytosol)
   Genes: BATR722_RS15500 or AAHT65_RS00305
Subsystem: Histone phosphorylation

1. cis-2-Methyl-5-isopropylhexa-2,5-dienal dehydrogenase
   cis-2-Methyl-5-isopropylhexa-2,5-dienal + H2O + NAD+ ⇌ cis-2-Methyl-5-isopropylhexa-2,5-dienoic acid + 2 H+ + NADH  (cytosol)
   Genes: WP_003328886.1 or BATR722_RS01770
2. trans-2-Methyl-5-isopropylhexa-2,5-dienal dehydrogenase
   H2O + NAD+ + trans-2-Methyl-5-isopropylhexa-2,5-dienal ⇌ 2 H+ + NADH + trans-2-Methyl-5-isopropylhexa-2,5-dienoic acid  (cytosol)
   Genes: WP_003328886.1 or BATR722_RS01770
Subsystem: Limonene and pinene degradation

1. N-Methyl-2-oxoglutaramate methylamidohydrolase
   H2O + N-Methyl-2-oxoglutaramate ⇌ 2-Oxoglutarate + methylammonium  (cytosol)
   Genes: WP_003326699.1
Subsystem: Primary amine metabolism

1. Spore photoproduct lyase (EC 4.1.99.-)
   2-Methylnaphthalene + Fumarate → Naphthyl-2-methyl-succinic acid  (cytosol)
   Genes: BATR722_RS20085 or splB
2. Acetyl-CoA:acetoacetyl-CoA transferase, alpha subunit (EC 2.8.3.8), EC 2.8.3.-
   Naphthyl-2-methyl-succinic acid + Succinyl-CoA ⇌ Naphthyl-2-methyl-succinyl-CoA + Succinate  (cytosol)
   Genes: BATR722_RS10860 and BATR722_RS10865
Subsystem: Naphthalene degradation

1. (Z)-phenylacetaldehyde-oxime hydro-lyase
   (Z)-Phenylacetaldehyde oxime ⇌ Benzyl cyanide + H2O  (cytosol)
   Genes: WP_003325730.1 or WP_003328140.1 or BATR722_RS10910 or BATR722_RS13370
Subsystem: Cyanoamino acid metabolism

1. pheophorbide-a hydrolase (decarboxylating)
   H2O + Pheophorbide a ⇌ CO2 + methanol + Pyropheophorbide a  (cytosol)
   Genes: BATR722_RS13745 or WP_013390426.1 or WP_003328387.1 or BATR722_RS10205 or BATR722_RS10180
Subsystem: Porphyrin and chlorophyll metabolism

1. Palmitoyl Coenzyme A Hydrolase
   choloyl-CoA(4-) + H2O → Cholate + CoA + H+  (cytosol)
   Genes: BATR722_RS18310 or BATR722_RS18315 or WP_003327702.1
2. Alcohol Dehydrogenase Bile Acid Biosynthesis
   NAD+ + 5beta-cholestane-3alpha,7alpha,26-triol ⇌ H+ + NADH + 3alpha,7alpha-dihydroxy-5beta-cholestan-26-al  (cytosol)
   Genes: WP_003327219.1 or WP_003327856.1 or WP_003327930.1 or BATR722_RS16775 or WP_003326009.1
Subsystem: Bile acid synthesis

1. RE1944, EC 2.3.1.65
   ATP + Lipoate ⇌ lipoyl-AMP(1-) + Diphosphate  (cytosol)
   Genes: BATR722_RS18230
Subsystem: Lipoate metabolism

1. Sedoheptulose 1,7-bisphosphate 1-phosphohydrolase
   H2O + Sedoheptulose 1,7-bisphosphate → phosphate + Sedoheptulose 7-phosphate  (cytosol)
   Genes: BATR722_RS15575 or WP_003325066.1
Subsystem: Carbon fixation in photosynthetic organisms

1. S-Adenosyl-L-methionine:unsaturated-phospholipid methyltransferase
   S-Adenosyl-L-methionine + Phospholipid olefinic fatty acid ⇌ S-Adenosyl-L-homocysteine + H+ + Phospholipid methylene fatty acid  (cytosol)
   Genes: BATR722_RS07335
Subsystem: Isoquinoline alkaloid biosynthesis

1. ATP:Pantothenate 4-Phosphotransferase, EC 2.7.1.33
   N-[(R)-pantothenoyl]-L-cysteinate + ATP ⇌ N-((R)-4-Phosphopantothenoyl)-L-cysteine + ADP + H+  (cytosol)
   Genes: BATR722_RS08235
Subsystem: CoA catabolism